Reactions with no subsystem in an organism or community that the file does not name (part 2 of 3)
Subsystem of draftMeliloti (diCenzo-GC/Tn-Core), a genome-scale metabolic model of an organism or community that the file does not name. It holds 454 reactions and 384 genes.

reaction | equation | compartment | EC | gene rule | PMID
NADH dehydrogenase (menaquinone-8 & 0 protons) | H+ + NADH + Menaquinone 8 → NAD + Menaquinol 8 | cytosol | 1.6.5.3 | smb20861 or smc04452 | -
dihydroorotic acid (menaquinone-8) | Menaquinone 8 + S-Dihydroorotate → Menaquinol 8 + Orotate | cytosol | 1.3.3.1 | smc02245 | -
L-Lactate dehydrogenase (menaquinone) | Menaquinone 8 + L-Lactate → Pyruvate + Menaquinol 8 | cytosol | 1.1.2.3 | smb20858 or smb20850 or smc01712 or sma0404 or smc01740 | -
D-Amino acid dehydrogenase | H+ + H2O + FAD + D-Alanine ⇌ NH3 + Pyruvate + FADH2 | cytosol | 1.4.99.1 | smc03265 or smc00797 | -
2-Acetolactate pyruvate-lyase (carboxylating) | TPP + ALCTT ⇌ Pyruvate + 2-Hydroxyethyl-ThPP | cytosol | 2.2.1.6 | (smc01430 or smb20400) and smc01431 | -
(S)-2-Aceto-2-hydroxybutanoate pyruvate-lyase (carboxylating) | 2-Hydroxyethyl-ThPP + 2-Oxobutyrate ⇌ TPP + 2-Aceto-2-hydroxybutanoate | cytosol | 2.2.1.6 | (smb20400 or smc01430) and smc01431 | -
Glycolate oxidase | Menaquinone 8 + Glycolate → Menaquinol 8 + Glyoxalate | cytosol | - | smc00926 and smc00832 and smc00833 | -
aldehyde dehydrogenase (glyoxylate, NAD) | H2O + NAD + Glyoxalate ⇌ 2 H+ + NADH + Oxalate | cytosol | - | sma0220 or sma0796 or smc01588 or smb21301 or sma1844 or smc02689 | -
Glycolate oxidase | Ubiquinone-8 + Glycolate ⇌ Ubiquinol-8 + Glyoxalate | cytosol | - | smc00832 and smc00926 and smc00833 | -
Glycolate oxidase | 2-Demethylmenaquinone 8 + Glycolate → Glyoxalate + 2-Demethylmenaquinol 8 | cytosol | - | smc00832 and smc00926 and smc00833 | -
Lysophospholipase L2 (2-acylglycerophosphotidate, n-C16:0) | H2O + 2-hexadecanoyl-sn-glycerol 3-phosphate ⇌ 2 H+ + Glycerol-3-phosphate + Palmitate | cytosol | 3.1.1.5 | smc02818 or smc04041 | -
glycerol-3-phosphate acyltransferase (C14:0) | Myristoyl-ACP + Glycerol-3-phosphate → ACP + 1-tetradecanoyl-sn-glycerol 3-phosphate | cytosol | 2.3.1.15 | smc01784 and smc01362 | -
myristoyl-1-acylglycerol-3-phosphate O-acyltransferase | H+ + Myristoyl-CoA + 1-tetradecanoyl-sn-glycerol 3-phosphate → CoA + 1,2-ditetradecanoyl-sn-glycerol 3-phosphate | cytosol | 2.3.1.51 | smc02158 or smc00714 or smc01116 | -
CDP-diacylglycerol synthetase (n-C14:0) | CTP + 1,2-ditetradecanoyl-sn-glycerol 3-phosphate ⇌ PPi + H+ + CDP-1,2-ditetradecanoylglycerol | cytosol | 2.7.7.41 | smc02096 or smc02157 | -
Phosphatidylserine syntase (n-C14:0) | L-Serine + CDP-1,2-ditetradecanoylglycerol → 2 H+ + CMP + phosphatidylserine ditetradecanoyl | cytosol | 2.7.8.8 | smc00552 | -
Phosphatidylserine decarboxylase (n-C14:0) | 2 H+ + phosphatidylserine ditetradecanoyl ⇌ CO2 + phosphatidylethanolamine ditetradecanoyl | cytosol | 4.1.1.65 | smc00551 | -
Phosphatidylglycerol synthase (n-C14:0) | Glycerol-3-phosphate + CDP-1,2-ditetradecanoylglycerol ⇌ CMP + Phosphatidylglycerophosphate ditetradecanoyl | cytosol | 2.7.8.5 | smc00601 or smc02159 | -
phosphatidylglycerol phosphate phosphatase (n-C14:0) | H2O + Phosphatidylglycerophosphate ditetradecanoyl → H+ + Phosphate + Phosphatidylglycerol ditetradecanoyl | cytosol | 3.1.3.27 | smc04406 | -
Lysophospholipase L1 (2-acylglycerophosphotidate, n-C14:0) (periplasm) | H2O + 1-tetradecanoyl-sn-glycerol 3-phosphate ⇌ H+ + Glycerol-3-phosphate + Myristic acid | cytosol | 3.1.1.5 | smc02818 or smc04041 | -
glycerol-3-phosphate acyltransferase (C18:1) | 2 H+ + Glycerol-3-phosphate + Octadecenoyl-ACP → ACP + 1-octadec-11-enoyl-sn-glycerol 3-phosphate | cytosol | 2.3.1.15 | smc01784 and smc01362 | -
1-octadec-7-enoyl-sn-glycerol 3-phosphate O-acyltransferase (n-C18:1) | H+ + 1-octadec-11-enoyl-sn-glycerol 3-phosphate + Octadecenoyl-ACP → ACP + 1,2-dioctadec-11-enoyl-sn-glycerol 3-phosphate | cytosol | 2.3.1.51 | smc02158 or smc01116 or smc00714 | -
CDP-diacylglycerol synthetase (n-C18:1) | CTP + 1,2-dioctadec-11-enoyl-sn-glycerol 3-phosphate ⇌ PPi + H+ + CDP-1,2-dioctadec-11-enoylglycerol | cytosol | 2.7.7.41 | smc02096 or smc02157 | -
Phosphatidylserine syntase (n-C18:1) | L-Serine + CDP-1,2-dioctadec-11-enoylglycerol → 2 H+ + CMP + phosphatidylserine dioctadec-11-enoyl | cytosol | 2.7.8.8 | smc00552 | -
Phosphatidylserine decarboxylase (n-C18:1) | 2 H+ + phosphatidylserine dioctadec-11-enoyl ⇌ CO2 + phosphatidylethanolamine dioctadec-11-enoyl | cytosol | 4.1.1.65 | smc00551 | -
Phosphatidylglycerol synthase (n-C14:1) | Glycerol-3-phosphate + CDP-1,2-ditetradec-7-enoylglycerol ⇌ CMP + Phosphatidylglycerophosphate ditetradec-7-enoyl | cytosol | 2.7.8.5 | smc00601 or smc02159 | -
phosphatidylglycerol phosphate phosphatase (n-C14:1) | H2O + Phosphatidylglycerophosphate ditetradec-7-enoyl → H+ + Phosphate + Phosphatidylglycerol ditetradec-7-enoyl | cytosol | 3.1.3.27 | smc04406 | -
Lysophospholipase L2 (2-acylglycerophosphotidate, n-C14:0) | H2O + 2-tetradecanoyl-sn-glycerol 3-phosphate ⇌ 2 H+ + Glycerol-3-phosphate + Myristic acid | cytosol | 3.1.1.5 | smc02818 or smc04041 | -
glycerol-3-phosphate acyltransferase (C14:1) | 2 H+ + Glycerol-3-phosphate + Tetradecenoyl-ACP → ACP + 1-tetradec-7-enoyl-sn-glycerol 3-phosphate | cytosol | 2.3.1.15 | smc01784 and smc01362 | -
Lysophospholipase L1 (2-acylglycerophosphotidate, n-C14:1) (periplasm) | H2O + 1-tetradec-7-enoyl-sn-glycerol 3-phosphate → 2 H+ + Glycerol-3-phosphate + tetradecenoate | cytosol | 3.1.1.5 | smc02818 or smc04041 | -
glycerol 3 phosphate acyl coa acyltransferase 16 0 | H+ + Glycerol-3-phosphate + Palmitoyl-CoA → CoA + 1-hexadecanoyl-sn-glycerol 3-phosphate | cytosol | 2.3.1.15 | smc01784 and smc01362 | -
1-hexadecanoyl-sn-glycerol 3-phosphate O-acyltransferase (n-C16:0) | H+ + 1-hexadecanoyl-sn-glycerol 3-phosphate + Palmitoyl-ACP → ACP + 1,2-dihexadecanoyl-sn-glycerol 3-phosphate | cytosol | 2.3.1.51 | smc01116 or smc00714 or smc02158 | -
CDP-diacylglycerol synthetase (n-C16:0) | CTP + 1,2-dihexadecanoyl-sn-glycerol 3-phosphate ⇌ PPi + H+ + CDP-1,2-dihexadecanoylglycerol | cytosol | 2.7.7.41 | smc02096 or smc02157 | -
Phosphatidylserine syntase (n-C16:0) | L-Serine + CDP-1,2-dihexadecanoylglycerol → 2 H+ + CMP + phosphatidylserine dihexadecanoyl | cytosol | 2.7.8.8 | smc00552 | -
Phosphatidylserine decarboxylase (n-C16:0) | 2 H+ + phosphatidylserine dihexadecanoyl ⇌ CO2 + phosphatidylethanolamine dihexadecanoyl | cytosol | 4.1.1.65 | smc00551 | -
palmitoyl-1-acylglycerol-3-phosphate O-acyltransferase | Palmitoyl-CoA + 1-hexadecanoyl-sn-glycerol 3-phosphate → CoA + 1,2-dihexadecanoyl-sn-glycerol 3-phosphate | cytosol | 2.3.1.51 | smc02158 or smc01116 or smc00714 | -
glycerol-3-phosphate acyltransferase (C16:1) | 2 H+ + Glycerol-3-phosphate + Hexadecenoyl-ACP → ACP + 1-hexadec-9-enoyl-sn-glycerol 3-phosphate | cytosol | 2.3.1.15 | smc01362 and smc01784 | -
1-hexadec-7-enoyl-sn-glycerol 3-phosphate O-acyltransferase (n-C16:1) | H+ + Hexadecenoyl-ACP + 1-hexadec-9-enoyl-sn-glycerol 3-phosphate → ACP + 1,2-dihexadec-9-enoyl-sn-glycerol 3-phosphate | cytosol | 2.3.1.51 | smc01116 or smc00714 or smc02158 | -
CDP-diacylglycerol synthetase (n-C16:1) | CTP + 1,2-dihexadec-9-enoyl-sn-glycerol 3-phosphate ⇌ PPi + H+ + CDP-1,2-dihexadec-9-enoylglycerol | cytosol | 2.7.7.41 | smc02096 or smc02157 | -
Phosphatidylserine syntase (n-C16:1) | L-Serine + CDP-1,2-dihexadec-9-enoylglycerol → 2 H+ + CMP + phosphatidylserine dihexadec-9-enoyl | cytosol | 2.7.8.8 | smc00552 | -
Phosphatidylserine decarboxylase (n-C16:1) | 2 H+ + phosphatidylserine dihexadec-9-enoyl ⇌ CO2 + phosphatidylethanolamine dihexadec-9enoyl | cytosol | 4.1.1.65 | smc00551 | -
Phosphatidylglycerol synthase (n-C16:1) | Glycerol-3-phosphate + CDP-1,2-dihexadec-9-enoylglycerol ⇌ CMP + Phosphatidylglycerophosphate dihexadec-9-enoyl | cytosol | 2.7.8.5 | smc00601 or smc02159 | -
phosphatidylglycerol phosphate phosphatase (n-C16:1) | H2O + Phosphatidylglycerophosphate dihexadec-9-enoyl → H+ + Phosphate + Phosphatidylglycerol dihexadec-9-enoyl | cytosol | 3.1.3.27 | smc04406 | -
Lysophospholipase L1 (2-acylglycerophosphotidate, n-C16:1) (periplasm) | H2O + 1-hexadec-9-enoyl-sn-glycerol 3-phosphate ⇌ 2 H+ + hexadecenoate + Glycerol-3-phosphate | cytosol | 3.1.1.5 | smc02818 or smc04041 | -
glycerol-3-phosphate acyltransferase (C16:0) | 2 H+ + Glycerol-3-phosphate + Palmitoyl-ACP → ACP + 1-hexadecanoyl-sn-glycerol 3-phosphate | cytosol | 2.3.1.15 | smc01362 and smc01784 | -
Lysophospholipase L1 (2-acylglycerophosphoethanolamine, n-C16:1) (periplasm) | H2O + 1-Acyl-sn-glycero-3-phosphoethanolamine hexadec-9-enoyl ⇌ H+ + Glycerophosphoethanolamine + hexadecenoate | cytosol | 3.1.1.5 | smc02818 or smc04041 | -
Lysophospholipase L2 (2-acylglycerophosphoethanolamine, n-C12:0) | H2O + 2-Acyl-sn-glycero-3-phosphoethanolamine dodecanoyl ⇌ H+ + Glycerophosphoethanolamine + ddca | cytosol | 3.1.1.5 | smc02818 or smc04041 | -
Lysophospholipase L1 (2-acylglycerophosphoethanolamine, n-C18:1) (periplasm) | H2O + L-2-Lysophosphatidylethanolamine ⇌ H+ + Glycerophosphoethanolamine + octadecenoate | cytosol | 3.1.1.5 | smc02818 or smc04041 | -
Lysophospholipase L2 (2-acylglycerophosphoethanolamine, n-C16:0) | H2O + 2-Acyl-sn-glycero-3-phosphoethanolamine (n-C16:0) ⇌ H+ + Glycerophosphoethanolamine + Palmitate | cytosol | 3.1.1.5 | smc02818 or smc04041 | -
Lysophospholipase L1 (2-acylglycerophosphoglycerol, n-C16:0) (periplasm) | H2O + 1-Acyl-sn-glycero-3-phosphoglycerol hexadecanoyl ⇌ H+ + Glycerophosphoglycerol + Palmitate | cytosol | 3.1.1.5 | smc02818 or smc04041 | -
Lysophospholipase L2 (2-acylglycerophosphoglycerol, n-C16:0) | H2O + 2-Acyl-sn-glycero-3-phosphoglycerol hexadecanoyl ⇌ H+ + Glycerophosphoglycerol + Palmitate | cytosol | 3.1.1.5 | smc02818 or smc04041 | -
Lysophospholipase L1 (2-acylglycerophosphoethanolamine, n-C16:0) (periplasm) | H2O + 1-Acyl-sn-glycero-3-phosphoethanolamine hexadecanoyl ⇌ H+ + Glycerophosphoethanolamine + Palmitate | cytosol | 3.1.1.5 | smc02818 or smc04041 | -
Lysophospholipase L2 (2-acylglycerophosphoethanolamine, n-C18:1) | H2O + 2-Acyl-sn-glycero-3-phosphoethanolamine octadec-11-enoyl ⇌ H+ + Glycerophosphoethanolamine + octadecenoate | cytosol | 3.1.1.5 | smc02818 or smc04041 | -
Lysophospholipase L2 (2-acylglycerophosphoethanolamine, n-C14:0) | H2O + 2-Acyl-sn-glycero-3-phosphoethanolamine tetradecanoyl ⇌ H+ + Glycerophosphoethanolamine + Myristic acid | cytosol | 3.1.1.5 | smc02818 or smc04041 | -
Lysophospholipase L2 (2-acylglycerophosphoethanolamine, n-C18:0) | H2O + 2-Acyl-sn-glycero-3-phosphoethanolamine (n-C18:0) ⇌ H+ + Glycerophosphoethanolamine + ocdca | cytosol | 3.1.1.5 | smc02818 or smc04041 | -
Lysophospholipase L1 (2-acylglycerophosphoethanolamine, n-C14:0) (periplasm) | H2O + 1-Acyl-sn-glycero-3-phosphoethanolamine tetradecanoyl ⇌ H+ + Glycerophosphoethanolamine + Myristic acid | cytosol | 3.1.1.5 | smc02818 or smc04041 | -
Lysophospholipase L1 (2-acylglycerophosphoethanolamine, n-C12:0) (periplasm) | H2O + 1-Acyl-sn-glycero-3-phosphoethanolamine dodecanoyl ⇌ H+ + Glycerophosphoethanolamine + ddca | cytosol | 3.1.1.5 | smc02818 or smc04041 | -
Lysophospholipase L1 (2-acylglycerophosphoethanolamine, n-C14:1) (periplasm) | H2O + 1-Acyl-sn-glycero-3-phosphoethanolamine tetradec-7-enoyl ⇌ H+ + Glycerophosphoethanolamine + tetradecenoate | cytosol | 3.1.1.5 | smc02818 or smc04041 | -
Lysophospholipase L2 (2-acylglycerophosphoethanolamine, n-C16:1) | H2O + 2-Acyl-sn-glycero-3-phosphoethanolamine hexadec-9-enoyl ⇌ H+ + Glycerophosphoethanolamine + hexadecenoate | cytosol | 3.1.1.5 | smc02818 or smc04041 | -
Lysophospholipase L1 (2-acylglycerophosphoglycerol, n-C16:1) (periplasm) | H2O + 1-Acyl-sn-glycero-3-phosphoglycerol hexadec-9-enoyl ⇌ H+ + hexadecenoate + Glycerophosphoglycerol | cytosol | 3.1.1.5 | smc02818 or smc04041 | -
Glycerophosphodiester phosphodiesterase (Glycerophosphoglycerol) | H2O + Glycerophosphoglycerol → H+ + Glycerol + Glycerol-3-phosphate | cytosol | 3.1.4.46 | smc03129 or smc02104 or smc00620 or smc02646 or smc00578 | -
Lysophospholipase L2 (2-acylglycerophosphoglycerol, n-C12:0) | H2O + 2-Acyl-sn-glycero-3-phosphoglycerol dodecanoyl ⇌ H+ + ddca + Glycerophosphoglycerol | cytosol | 3.1.1.5 | smc02818 or smc04041 | -
Lysophospholipase L1 (2-acylglycerophosphoglycerol, n-C12:0) (periplasm) | H2O + 1-Acyl-sn-glycero-3-phosphoglycerol dodecanoyl ⇌ H+ + ddca + Glycerophosphoglycerol | cytosol | 3.1.1.5 | smc02818 or smc04041 | -
Lysophospholipase L1 (2-acylglycerophosphoglycerol, n-C18:0) (periplasm) | H2O + 1-Acyl-sn-glycero-3-phosphoglycerol octadecanoyl ⇌ H+ + Glycerophosphoglycerol + ocdca | cytosol | 3.1.1.5 | smc02818 or smc04041 | -
Lysophospholipase L2 (2-acylglycerophosphoglycerol, n-C18:0) | H2O + 2-Acyl-sn-glycero-3-phosphoglycerol octadecanoyl ⇌ H+ + Glycerophosphoglycerol + ocdca | cytosol | 3.1.1.5 | smc02818 or smc04041 | -
Lysophospholipase L1 (2-acylglycerophosphoglycerol, n-C14:1) (periplasm) | H2O + 1-Acyl-sn-glycero-3-phosphoglycerol tetradec-7-enoyl ⇌ H+ + Glycerophosphoglycerol + tetradecenoate | cytosol | 3.1.1.5 | smc02818 or smc04041 | -
Lysophospholipase L2 (2-acylglycerophosphoglycerol, n-C14:0) | H2O + 2-Acyl-sn-glycero-3-phosphoglycerol tetradecanoyl ⇌ H+ + Glycerophosphoglycerol + Myristic acid | cytosol | 3.1.1.5 | smc02818 or smc04041 | -
Lysophospholipase L2 (2-acylglycerophosphoglycerol, n-C18:1) | H2O + 2-Acyl-sn-glycero-3-phosphoglycerol octadec-11-enoyl ⇌ H+ + octadecenoate + Glycerophosphoglycerol | cytosol | 3.1.1.5 | smc02818 or smc04041 | -
Lysophospholipase L1 (2-acylglycerophosphoglycerol, n-C14:0) (periplasm) | H2O + 1-Acyl-sn-glycero-3-phosphoglycerol tetradecanoyl ⇌ H+ + Glycerophosphoglycerol + Myristic acid | cytosol | 3.1.1.5 | smc02818 or smc04041 | -
Lysophospholipase L1 (2-acylglycerophosphoglycerol, n-C18:1) (periplasm) | H2O + 1-Acyl-sn-glycero-3-phosphoglycerol octadec-11-enoyl ⇌ H+ + octadecenoate + Glycerophosphoglycerol | cytosol | 3.1.1.5 | smc02818 or smc04041 | -
Lysophospholipase L2 (2-acylglycerophosphoglycerol, n-C16:1) | H2O + 2-Acyl-sn-glycero-3-phosphoglycerol hexadec-9-enoyl ⇌ H+ + hexadecenoate + Glycerophosphoglycerol | cytosol | 3.1.1.5 | smc02818 or smc04041 | -
fatty-acid--CoA ligase (hexadecenoate), peroxisomal | ATP + CoA + hexadecenoate → PPi + AMP + Hexadecenoyl-CoA | cytosol | - | smc00592 or smb20650 or smc02162 or sma0150 | -
fatty-acid--CoA ligase (octadecenoate) | ATP + CoA + octadecenoate → PPi + AMP + Octadecenoyl-CoA | cytosol | - | smb20650 or smc00592 or smc02162 or sma0150 | -
1-tetradec-7-enoyl-sn-glycerol 3-phosphate O-acyltransferase (n-C14:1) | H+ + 1-tetradec-7-enoyl-sn-glycerol 3-phosphate + Tetradecenoyl-ACP → ACP + 1,2-ditetradec-7-enoyl-sn-glycerol 3-phosphate | cytosol | 2.3.1.51 | smc02158 or smc00714 or smc01116 | -
CDP-diacylglycerol synthetase (n-C14:1) | CTP + 1,2-ditetradec-7-enoyl-sn-glycerol 3-phosphate ⇌ PPi + H+ + CDP-1,2-ditetradec-7-enoylglycerol | cytosol | 2.7.7.41 | smc02096 or smc02157 | -
Phosphatidylserine syntase (n-C14:1) | L-Serine + CDP-1,2-ditetradec-7-enoylglycerol → 2 H+ + CMP + phosphatidylserine ditetradec-7-enoyl | cytosol | 2.7.8.8 | smc00552 | -
Phosphatidylserine decarboxylase (n-C14:1) | 2 H+ + phosphatidylserine ditetradec-7-enoyl ⇌ CO2 + phosphatidylethanolamine ditetradec-7-enoyl | cytosol | 4.1.1.65 | smc00551 | -
1-octadecanoyl-sn-glycerol 3-phosphate O-acyltransferase (n-C18:0) | 2 H+ + Octadecanoyl-ACP + 1-octadecanoyl-sn-glycerol 3-phosphate → ACP + 1,2-dioctadecanoyl-sn-glycerol 3-phosphate | cytosol | 2.3.1.51 | smc02158 or smc00714 or smc01116 | -
7-methyl-octanoyl-ACP:malonyl-[acyl-carrier-protein] C-acyltransferase (decarboxylating) | 7-methyl-octanoyl-ACP + Malonyl-acyl-carrierprotein- → CO2 + ACP + 9-methyl-3-oxo-decanoyl-ACP | cytosol | 2.3.1.0 | (sma0853 or smc04273 or smc00574) and smc01785 | -
9-methyl-3-oxo-decanoyl-ACP:NADP+ oxidoreductase | H+ + NADPH + 9-methyl-3-oxo-decanoyl-ACP ⇌ NADP + 9-methyl-3-hydroxy-decanoyl-ACP | cytosol | 1.1.1.0 | sma0959 or sma1398 or sma1367 or smc04391 or smc01157 or smc00572 or sma0854 | -
9-methyl-3-hydroxy-decanoyl-ACP hydro-lyase | 9-methyl-3-hydroxy-decanoyl-ACP → H2O + 9-methyl-trans-dec-2-enoyl-ACP | cytosol | 4.2.1.0 | unknown gene | -
9-methyl-trans-dec-2-enoyl-ACP:NAD+ oxidoreductase (A-specific) | H+ + NADH + 9-methyl-trans-dec-2-enoyl-ACP → NAD + 9-methyl-decanoyl-ACP | cytosol | 1.3.1.0 | smc00326 or smc00005 | -
9-methyl-decanoyl-ACP:malonyl-[acyl-carrier-protein] C-acyltransferase (decarboxylating) | Malonyl-acyl-carrierprotein- + 9-methyl-decanoyl-ACP → CO2 + ACP + 11-methyl-3-oxo-dodecanoyl-ACP | cytosol | 2.3.1.0 | (smc04273 or sma0853 or smc00574) and smc01785 | -
11-methyl-3-oxo-dodecanoyl-ACP:NADP+ oxidoreductase | H+ + NADPH + 11-methyl-3-oxo-dodecanoyl-ACP ⇌ NADP + 11-methyl-3-hydroxy-dodecanoyl-ACP | cytosol | 1.1.1.0 | sma0959 or sma1367 or sma1398 or smc04391 or smc01157 or smc00572 or sma0854 | -
11-methyl-3-hydroxy-dodecanoyl-ACP hydro-lyase | 11-methyl-3-hydroxy-dodecanoyl-ACP → H2O + 11-methyl-trans-dodec-2-enoyl-ACP | cytosol | 4.2.1.0 | unknown gene | -
11-methyl-trans-dodec-2-enoyl-ACP:NAD+ oxidoreductase (A-specific) | H+ + NADH + 11-methyl-trans-dodec-2-enoyl-ACP → NAD + 11-methyl-dodecanoyl-ACP | cytosol | 1.3.1.0 | smc00005 or smc00326 | -
11-methyl-dodecanoyl-ACP:malonyl-[acyl-carrier-protein] C-acyltransferase (decarboxylating) | Malonyl-acyl-carrierprotein- + 11-methyl-dodecanoyl-ACP → CO2 + ACP + 13-methyl-3-oxo-tetra-decanoyl-ACP | cytosol | 2.3.1.0 | (sma0853 or smc04273 or smc00574) and smc01785 | -
13-methyl-3-oxo-tetra-decanoyl-ACP:NADP+ oxidoreductase | H+ + NADPH + 13-methyl-3-oxo-tetra-decanoyl-ACP ⇌ NADP + 13-methyl-3-hydroxy-tetra-decanoyl-ACP | cytosol | 1.1.1.0 | smc01157 or smc04391 or sma0854 or smc00572 or sma0959 or sma1398 or sma1367 | -
13-methyl-3-hydroxy-tetra-decanoyl-ACP hydro-lyase | 13-methyl-3-hydroxy-tetra-decanoyl-ACP → H2O + 13-methyl-trans-tetra-dec-2-enoyl-ACP | cytosol | 4.2.1.0 | unknown gene | -
13-methyl-trans-tetra-dec-2-enoyl-ACP:NAD+ oxidoreductase (A-specific) | H+ + NADH + 13-methyl-trans-tetra-dec-2-enoyl-ACP → NAD + 13-methyl-tetra-decanoyl-ACP | cytosol | 1.3.1.0 | smc00005 or smc00326 | -
13-methyl-tetra-decanoyl-ACP:malonyl-[acyl-carrier-protein] C-acyltransferase (decarboxylating) | Malonyl-acyl-carrierprotein- + 13-methyl-tetra-decanoyl-ACP → CO2 + ACP + 15-methyl-3-oxo-hexa-decanoyl-ACP | cytosol | 2.3.1.0 | (smc00574 or sma0853 or smc04273) and smc01785 | -
15-methyl-3-oxo-hexa-decanoyl-ACP:NADP+ oxidoreductase | H+ + NADPH + 15-methyl-3-oxo-hexa-decanoyl-ACP ⇌ NADP + 15-methyl-3-hydroxy-hexa-decanoyl-ACP | cytosol | 1.1.1.0 | sma0854 or smc00572 or smc01157 or smc04391 or sma0959 or sma1398 or sma1367 | -
15-methyl-3-hydroxy-hexa-decanoyl-ACP hydro-lyase | 15-methyl-3-hydroxy-hexa-decanoyl-ACP → H2O + 15-methyl-trans-hexa-dec-2-enoyl-ACP | cytosol | 4.2.1.0 | unknown gene | -
15-methyl-trans-hexa-dec-2-enoyl-ACP:NADP+ oxidoreductase (A-specific) | H+ + NADPH + 15-methyl-trans-hexa-dec-2-enoyl-ACP → NADP + 15-methyl-hexa-decanoyl-ACP | cytosol | 1.3.1.0 | smb20493 | -
15-methyl-trans-hexa-dec-2-enoyl-ACP:NAD+ oxidoreductase (A-specific) | H+ + NADH + 15-methyl-trans-hexa-dec-2-enoyl-ACP → NAD + 15-methyl-hexa-decanoyl-ACP | cytosol | 1.3.1.0 | smc00005 or smc00326 | -
13-methyl-trans-tetra-dec-2-enoyl-ACP:NADP+ oxidoreductase (A-specific) | H+ + NADPH + 13-methyl-trans-tetra-dec-2-enoyl-ACP → NADP + 13-methyl-tetra-decanoyl-ACP | cytosol | 1.3.1.0 | smb20493 | -
11-methyl-trans-dodec-2-enoyl-ACP:NADP+ oxidoreductase (A-specific) | H+ + NADPH + 11-methyl-trans-dodec-2-enoyl-ACP → NADP + 11-methyl-dodecanoyl-ACP | cytosol | 1.3.1.0 | smb20493 | -
9-methyl-trans-dec-2-enoyl-ACP:NADP+ oxidoreductase (A-specific) | H+ + NADPH + 9-methyl-trans-dec-2-enoyl-ACP → NADP + 9-methyl-decanoyl-ACP | cytosol | 1.3.1.0 | smb20493 | -
6-methyl-octanoyl-ACP:malonyl-[acyl-carrier-protein] C-acyltransferase (decarboxylating) | Malonyl-acyl-carrierprotein- + 6-methyl-octanoyl-ACP → CO2 + ACP + 8-methyl-3-oxo-decanoyl-ACP | cytosol | 2.3.1.0 | (smc00574 or smc04273 or sma0853) and smc01785 | -
8-methyl-3-oxo-decanoyl-ACP:NADP+ oxidoreductase | H+ + NADPH + 8-methyl-3-oxo-decanoyl-ACP ⇌ NADP + 8-methyl-3-hydroxy-decanoyl-ACP | cytosol | 1.1.1.0 | sma0959 or sma1367 or sma1398 or smc00572 or sma0854 or smc04391 or smc01157 | -
8-methyl-3-hydroxy-decanoyl-ACP hydro-lyase | 8-methyl-3-hydroxy-decanoyl-ACP → H2O + 8-methyl-trans-dec-2-enoyl-ACP | cytosol | 4.2.1.0 | unknown gene | -
8-methyl-trans-dec-2-enoyl-ACP:NAD+ oxidoreductase (A-specific) | H+ + NADH + 8-methyl-trans-dec-2-enoyl-ACP → NAD + 8-methyl-decanoyl-ACP | cytosol | 1.3.1.0 | smc00326 or smc00005 | -
8-methyl-decanoyl-ACP:malonyl-[acyl-carrier-protein] C-acyltransferase (decarboxylating) | Malonyl-acyl-carrierprotein- + 8-methyl-decanoyl-ACP → CO2 + ACP + 10-methyl-3-oxo-dodecanoyl-ACP | cytosol | 2.3.1.0 | (smc00574 or smc04273 or sma0853) and smc01785 | -
10-methyl-3-oxo-dodecanoyl-ACP:NADP+ oxidoreductase | H+ + NADPH + 10-methyl-3-oxo-dodecanoyl-ACP ⇌ NADP + 10-methyl-3-hydroxy-dodecanoyl-ACP | cytosol | 1.1.1.0 | sma0959 or sma1367 or sma1398 or smc01157 or smc04391 or sma0854 or smc00572 | -
10-methyl-3-hydroxy-dodecanoyl-ACP hydro-lyase | 10-methyl-3-hydroxy-dodecanoyl-ACP → H2O + 10-methyl-trans-dodec-2-enoyl-ACP | cytosol | 4.2.1.0 | unknown gene | -
10-methyl-trans-dodec-2-enoyl-ACP:NADP+ oxidoreductase (A-specific) | H+ + NADPH + 10-methyl-trans-dodec-2-enoyl-ACP → NADP + 10-methyl-dodecanoyl-ACP | cytosol | 1.3.1.0 | smb20493 | -
10-methyl-dodecanoyl-ACP:malonyl-[acyl-carrier-protein] C-acyltransferase (decarboxylating) | Malonyl-acyl-carrierprotein- + 10-methyl-dodecanoyl-ACP → CO2 + ACP + 12-methyl-3-oxo-tetra-decanoyl-ACP | cytosol | 2.3.1.0 | smc01785 and (smc00574 or sma0853 or smc04273) | -
12-methyl-3-oxo-tetra-decanoyl-ACP:NADP+ oxidoreductase | H+ + NADPH + 12-methyl-3-oxo-tetra-decanoyl-ACP ⇌ NADP + 12-methyl-3-hydroxy-tetra-decanoyl-ACP | cytosol | 1.1.1.0 | smc04391 or smc01157 or smc00572 or sma0854 or sma1398 or sma1367 or sma0959 | -
12-methyl-3-hydroxy-tetra-decanoyl-ACP hydro-lyase | 12-methyl-3-hydroxy-tetra-decanoyl-ACP → H2O + 12-methyl-trans-tetra-dec-2-enoyl-ACP | cytosol | 4.2.1.0 | unknown gene | -
12-methyl-trans-tetra-dec-2-enoyl-ACP:NAD+ oxidoreductase (A-specific) | H+ + NADH + 12-methyl-trans-tetra-dec-2-enoyl-ACP → NAD + 12-methyl-tetra-decanoyl-ACP | cytosol | 1.3.1.0 | smc00005 or smc00326 | -
12-methyl-tetra-decanoyl-ACP:malonyl-[acyl-carrier-protein] C-acyltransferase (decarboxylating) | Malonyl-acyl-carrierprotein- + 12-methyl-tetra-decanoyl-ACP → CO2 + ACP + 14-methyl-3-oxo-hexa-decanoyl-ACP | cytosol | 2.3.1.0 | smc01785 and (smc00574 or sma0853 or smc04273) | -
14-methyl-3-oxo-hexa-decanoyl-ACP:NADP+ oxidoreductase | H+ + NADPH + 14-methyl-3-oxo-hexa-decanoyl-ACP ⇌ NADP + 14-methyl-3-hydroxy-hexa-decanoyl-ACP | cytosol | 1.1.1.0 | smc01157 or smc04391 or smc00572 or sma0854 or sma1398 or sma1367 or sma0959 | -
14-methyl-3-hydroxy-hexa-decanoyl-ACP hydro-lyase | 14-methyl-3-hydroxy-hexa-decanoyl-ACP → H2O + 14-methyl-trans-hexa-dec-2-enoyl-ACP | cytosol | 4.2.1.0 | unknown gene | -
14-methyl-trans-hexa-dec-2-enoyl-ACP:NADP+ oxidoreductase (A-specific) | H+ + NADPH + 14-methyl-trans-hexa-dec-2-enoyl-ACP → NADP + 14-methyl-hexa-decanoyl-ACP | cytosol | 1.3.1.0 | smb20493 | -
14-methyl-trans-hexa-dec-2-enoyl-ACP:NAD+ oxidoreductase (A-specific) | H+ + NADH + 14-methyl-trans-hexa-dec-2-enoyl-ACP → NAD + 14-methyl-hexa-decanoyl-ACP | cytosol | 1.3.1.0 | smc00326 or smc00005 | -
12-methyl-trans-tetra-dec-2-enoyl-ACP:NADP+ oxidoreductase (A-specific) | H+ + NADPH + 12-methyl-trans-tetra-dec-2-enoyl-ACP → NADP + 12-methyl-tetra-decanoyl-ACP | cytosol | 1.3.1.0 | smb20493 | -
10-methyl-trans-dodec-2-enoyl-ACP:NAD+ oxidoreductase (A-specific) | H+ + NADH + 10-methyl-trans-dodec-2-enoyl-ACP → NAD + 10-methyl-dodecanoyl-ACP | cytosol | 1.3.1.0 | smc00326 or smc00005 | -
8-methyl-trans-dec-2-enoyl-ACP:NADP+ oxidoreductase (A-specific) | H+ + NADPH + 8-methyl-trans-dec-2-enoyl-ACP → NADP + 8-methyl-decanoyl-ACP | cytosol | 1.3.1.0 | smb20493 | -
4-methyl-pentanoyl-ACP:malonyl-[acyl-carrier-protein] C-acyltransferase (decarboxylating) | Malonyl-acyl-carrierprotein- + 4-methyl-pentanoyl-ACP → CO2 + ACP + 6-methyl-3-oxo-heptanoyl-ACP | cytosol | 2.3.1.0 | smc01785 and (smc04273 or sma0853 or smc00574) | -
6-methyl-3-oxo-heptanoyl-ACP:NADP+ oxidoreductase | H+ + NADPH + 6-methyl-3-oxo-heptanoyl-ACP ⇌ NADP + 6-methyl-3-hydroxy-heptanoyl-ACP | cytosol | 1.1.1.0 | sma0959 or sma1398 or sma1367 or sma0854 or smc00572 or smc04391 or smc01157 | -
6-methyl-heptanoyl-ACP:malonyl-[acyl-carrier-protein] C-acyltransferase (decarboxylating) | Malonyl-acyl-carrierprotein- + 6-methyl-heptanoyl-ACP → CO2 + ACP + 8-methyl-3-oxo-nonanoyl-ACP | cytosol | 2.3.1.0 | smc01785 and (smc04273 or sma0853 or smc00574) | -
8-methyl-3-oxo-nonanoyl-ACP:NADP+ oxidoreductase | H+ + NADPH + 8-methyl-3-oxo-nonanoyl-ACP ⇌ NADP + 8-methyl-3-hydroxy-nonanoyl-ACP | cytosol | 1.1.1.0 | sma0959 or sma1367 or sma1398 or smc01157 or smc04391 or smc00572 or sma0854 | -
12-methyl-tridecanoyl-ACP:malonyl-[acyl-carrier-protein] C-acyltransferase (decarboxylating) | Malonyl-acyl-carrierprotein- + 12-methyl-tridecanoyl-ACP → CO2 + ACP + 14-methyl-3-oxo-pentadecanoyl-ACP | cytosol | 2.3.1.0 | (sma0853 or smc04273 or smc00574) and smc01785 | -
14-methyl-3-oxo-pentadecanoyl-ACP:NADP+ oxidoreductase | H+ + NADPH + 14-methyl-3-oxo-pentadecanoyl-ACP ⇌ NADP + 14-methyl-3-hydroxy-pentadecanoyl-ACP | cytosol | 1.1.1.0 | smc00572 or sma0854 or smc04391 or smc01157 or sma1367 or sma1398 or sma0959 | -
5-methyl-hexanoyl-ACP:malonyl-[acyl-carrier-protein] C-acyltransferase (decarboxylating) | Malonyl-acyl-carrierprotein- + 5-methyl-hexanoyl-ACP → CO2 + ACP + 7-methyl-3-oxo-octanoyl-ACP | cytosol | 2.3.1.0 | (smc00574 or sma0853 or smc04273) and smc01785 | -
7-methyl-3-oxo-octanoyl-ACP:NADP+ oxidoreductase | H+ + NADPH + 7-methyl-3-oxo-octanoyl-ACP ⇌ NADP + 7-methyl-3-hydroxy-octanoyl-ACP | cytosol | 1.1.1.0 | smc04391 or smc01157 or smc00572 or sma0854 or sma1367 or sma1398 or sma0959 | -
7-methyl-3-hydroxy-octanoyl-ACP hydro-lyase | 7-methyl-3-hydroxy-octanoyl-ACP → H2O + 7-methyl-trans-oct-2-enoyl-ACP | cytosol | 4.2.1.0 | unknown gene | -
7-methyl-trans-oct-2-enoyl-ACP:NAD+ oxidoreductase (A-specific) | H+ + NADH + 7-methyl-trans-oct-2-enoyl-ACP → NAD + 7-methyl-octanoyl-ACP | cytosol | 1.3.1.0 | smc00326 or smc00005 | -
7-methyl-trans-oct-2-enoyl-ACP:NADP+ oxidoreductase (A-specific) | H+ + 7-methyl-trans-oct-2-enoyl-ACP + NADPH → 7-methyl-octanoyl-ACP + NADP | cytosol | 1.3.1.0 | smb20493 | -
4-methyl-hexanoyl-ACP:malonyl-[acyl-carrier-protein] C-acyltransferase (decarboxylating) | Malonyl-acyl-carrierprotein- + 4-methyl-hexanoyl-ACP → CO2 + ACP + 6-methyl-3-oxo-octanoyl-ACP | cytosol | 2.3.1.0 | smc01785 and (sma0853 or smc04273 or smc00574) | -
6-methyl-3-oxo-octanoyl-ACP:NADP+ oxidoreductase | H+ + NADPH + 6-methyl-3-oxo-octanoyl-ACP ⇌ NADP + 6-methyl-3-hydroxy-octanoyl-ACP | cytosol | 1.1.1.0 | sma0854 or smc00572 or smc04391 or smc01157 or sma1398 or sma1367 or sma0959 | -
6-methyl-3-hydroxy-octanoyl-ACP hydro-lyase | 6-methyl-3-hydroxy-octanoyl-ACP → H2O + 6-methyl-trans-oct-2-enoyl-ACP | cytosol | 4.2.1.0 | unknown gene | -
6-methyl-trans-oct-2-enoyl-ACP:NAD+ oxidoreductase (A-specific) | H+ + NADH + 6-methyl-trans-oct-2-enoyl-ACP → NAD + 6-methyl-octanoyl-ACP | cytosol | 1.3.1.0 | smc00326 or smc00005 | -
6-methyl-trans-oct-2-enoyl-ACP:NADP+ oxidoreductase (A-specific) | H+ + NADPH + 6-methyl-trans-oct-2-enoyl-ACP → NADP + 6-methyl-octanoyl-ACP | cytosol | 1.3.1.0 | smb20493 | -
3-Oxooctodecanoyl-ACP:malonyl-[acyl-carrier-protein] C-acyltransferase (decarboxylating) | Malonyl-acyl-carrierprotein- + hexadecanoyl-acp → CO2 + ACP + 3-Oxooctodecanoyl-ACP | cytosol | 2.3.1.0 | (smc00574 or sma0853 or smc04273) and smc01785 | -
3-Hydroxyoctodecanoyl-ACP:NADP+ oxidoreductase | H+ + NADPH + 3-Oxooctodecanoyl-ACP ⇌ NADP + 3-Hydroxyoctodecanoyl-ACP | cytosol | 1.1.1.0 | sma0959 or sma1398 or sma1367 or smc00572 or sma0854 or smc01157 or smc04391 | -
8-methyl-nonanoyl-ACP:malonyl-[acyl-carrier-protein] C-acyltransferase (decarboxylating) | Malonyl-acyl-carrierprotein- + 8-methyl-nonanoyl-ACP → CO2 + ACP + 10-methyl-3-oxo-undecanoyl-ACP | cytosol | 2.3.1.0 | (smc00574 or smc04273 or sma0853) and smc01785 | -
10-methyl-3-oxo-undecanoyl-ACP:NADP+ oxidoreductase | H+ + NADPH + 10-methyl-3-oxo-undecanoyl-ACP ⇌ NADP + 10-methyl-3-hydroxy-undecanoyl-ACP | cytosol | 1.1.1.0 | sma0854 or smc00572 or smc01157 or smc04391 or sma0959 or sma1367 or sma1398 | -
10-methyl-undecanoyl-ACP:malonyl-[acyl-carrier-protein] C-acyltransferase (decarboxylating) | Malonyl-acyl-carrierprotein- + 10-methyl-undecanoyl-ACP → CO2 + ACP + 12-methyl-3-oxo-tridecanoyl-ACP | cytosol | 2.3.1.0 | smc01785 and (smc00574 or smc04273 or sma0853) | -
12-methyl-3-oxo-tridecanoyl-ACP:NADP+ oxidoreductase | H+ + NADPH + 12-methyl-3-oxo-tridecanoyl-ACP ⇌ NADP + 12-methyl-3-hydroxy-tridecanoyl-ACP | cytosol | 1.1.1.0 | sma0959 or sma1367 or sma1398 or smc01157 or smc04391 or sma0854 or smc00572 | -